coenzyme A biosynthesis II (eukaryotic) in an organism or community that the file does not name
Subsystem of BPE_RA8 (Devlin-Moyer/macaw), a genome-scale metabolic model of an organism or community that the file does not name. It holds 3 reactions and 3 genes.

- H+ + (R)-4'-phosphopantothenoyl-L-cysteine -> CO2 + 4'-phosphopantetheine in the system. phosphopantothenoylcysteine decarboxylase;4'-phosphopantothenoylcysteine decarboxylase (EC 4.1.1.36), encoded by BP1751.
- ATP + 4'-phosphopantetheine + H+ -> 3'-dephospho-CoA + diphosphate in the system. pantetheine-phosphate adenylyltransferase;4'-phosphopantotheine adenylyltransferase;4'-phosphopantetheine adenylyltransferase (EC 2.7.7.3), encoded by BP3471.
- ATP + 3'-dephospho-CoA -> ADP + CoA + H+ in the system. dephospho-CoA kinase (EC 2.7.1.24), encoded by BP3817.